Reactions with no subsystem in Metamycoplasma hominis ATCC 27545
Subsystem of 1267000.5 (emmamglass/PATHGENN), a genome-scale metabolic model of Metamycoplasma hominis ATCC 27545. It holds 62 reactions and 17 genes.
Identifiers like mhom:MLBD4_00690 are KEGG genes, often of other species, which seem to stand in for this genome's matching genes.

reaction | equation | compartment | EC | gene rule | PMID
[enzyme]-S-sulfanylcysteine:tRNA-uridine sulfurtransferase(ATP-hydrolysing) | tRNA uridine + C15812 + ATP ⇌ tRNA containing s2U + PPi + C15811 + AMP | cytosol | 2.8.1.4 | mhom:MLBD4_00690 | -
NADH:(quinone-acceptor) oxidoreductase | Vitamin K + NADH + H+ ⇌ Reduced Vitamin K + NAD | cytosol | 1.6.5.2 | baml:BAM5036_0756 | -
3'(2'),5'-BISPHOSPHATE-NUCLEOTIDASE-RXN | Adenosine 3-5-bisphosphate + H2O → Phosphate + AMP | cytosol | 3.1.3.7 | dat:HRM2_10850 or mhom:MLBD4_03060 or pbut:DTO10_18925 or dal:Dalk_2742 or mhom:MLBD4_03065 | -
ATP:adenylylsulfate 3'-phosphotransferase | Adenylylselenate + ATP ⇌ 3'-Phosphoadenylylselenate + ADP + H+ | cytosol | 2.7.1.25 | cad:Curi_c25190 or thal:A1OE_1320 or nio:NITINOP_1277 or noa:BKM31_10935 | -
Monocarboxylic acid amide amidohydrolase | Monocarboxylic acid amide + H2O ⇌ Carboxylic acid + NH3 | cytosol | 3.5.1.4 | lagg:B0E33_10030 or vei:Veis_0353 | -
ATP:N-acetyl-D-glucosamine 1-phosphotransferase | N-Acetyl-beta-D-glucosamine + ATP ⇌ 2-acetamido-2-deoxy-1-O-phosphonato-alpha-D-glucopyranose + ADP + H+ | cytosol | 2.7.1.162 | mpar:F7D14_00645 | -
4-(phosphonooxy)threonine:NAD oxidoreductase | NAD + 4-(Phosphonooxy)-threonine → NADH + CO2 + 3-Amino-2-oxopropyl phosphate | cytosol | 1.1.1.262 | rhj:HZY79_12550 | -
Purine-Nucleoside:Phosphate Ribosyltransferase | Purine + Ribose 1-phosphate → Nebularine + Phosphate | cytosol | 2.4.2.1 | mhom:MLBD4_01980 | -
Atp:L-Selenomethione S-Adenosyltransferase | Selenomethionine + H2O + ATP ⇌ Se-Adenosylselenomethionine + Phosphate + PPi + H+ | cytosol | 2.5.1.6 | mhom:MLBD4_02150 | -
RNA transcription | 0.5 CTP + 0.5 UTP + 2 ATP + 0.5 GTP + H2O → RNA transcription + 2 ADP + 2 Phosphate + PPi | cytosol | - | - | -
Biomass Reaction | 0.4 Protein biosynthesis + 0.15 RNA transcription + 0.05 DNA replication + 0.05 Lipid + 0.2 Cofactor Pool + 20 H2O + 20 ATP → Biomass + 20 ADP + 20 Phosphate | cytosol | - | - | -
Nitrite:Nitrite Oxidoreductase | 3 Nitrite ⇌ Nitrate + 2 NO + H2O + H+ | cytosol | 1.7.6.1 | - | -
Nitric Oxide,Nad(P)H:Oxygen Oxidoreductase | NADH-P-OR-NOP + 2 O2 + 2 NO ⇌ NAD(P)+ + H+ + 2 Nitrate | cytosol | 1.14.12.17 | - | -
4-Aminobenzoate Hydroxylase | ABEE + O2 + 2 H+ + NADH-P-OR-NOP ⇌ p-Aminophenol + H2O + CO2 + NAD(P)+ | cytosol | 1.14.13.27 | - | -
rxn40643_c | 4 O2 + 2 L-Arginine + 4 H+ + 3 Reduced-flavodoxins ⇌ 4 H2O + 2 Citrulline + 2 NO + 3 Oxidized-flavodoxins | cytosol | 1.14.14.47 | - | -
Protoporphyrinogen oxidase | ProtoporphyrinogenIX + 3 O2 + 6 H+ ⇌ Protoporphyrin + 6 H2O | cytosol | 1.3.3.4 | - | -
protoporphyrinogen oxidase anaerobic | ProtoporphyrinogenIX ⇌ 6 H+ + Protoporphyrin | cytosol | - | - | -
Utp:Pyruvate 2-O-Phosphotransferase | Pyruvate + UTP ⇌ UDP + Phosphoenolpyruvate + H+ | cytosol | 2.7.1.40 | - | -
myristoyl-UDP-glucosyltransferase (monoglucosyl) | UDP-glucose + 1,2-Diacyl-sn-glycerol ditetradecanoyl ⇌ Monoglucosyl-1,2 dimyristoylglycerol + UDP | cytosol | - | - | -
myristoyl-UDP-glucosyltransferase (diglucosyl) | UDP-glucose + Monoglucosyl-1,2 dimyristoylglycerol ⇌ Diglucosyl-1,2 dimyristoylglycerol + UDP | cytosol | - | - | -
Lipid composition | 0.005 Phosphatidylglycerophosphate ditetradecanoyl + 0.005 Phosphatidylglycerophosphate dihexadecanoyl + 0.005 Phosphatidylglycerol dioctadecanoyl + 0.005 Diglucosyl-1,2 dipalmitoylglycerol + 0.005 Diglucosyl-1,2 dimyristoylglycerol + 0.005 Monoglucosyl-1,2 dipalmitoylglycerol + 0.005 Monoglucosyl-1,2 dimyristoylglycerol → Lipid | cytosol | - | - | -
UTP:Sedoheptulose 7-phosphate 1-phosphotransferase | UTP + Sedoheptulose7-phosphate ⇌ UDP + H+ + Sedoheptulose 1,7-bisphosphate | cytosol | 2.7.1.11 | - | -
CDP-Diacylglycerol pyrophostatase (n-C16:0) | CDP-1,2-dihexadecanoylglycerol + H2O ⇌ 1,2-dihexadecanoyl-sn-glycerol 3-phosphate + CMP + H+ | cytosol | 3.6.1.26 | - | -
palmitoyl-1-acylglycerol-3-phosphate O-acyltransferase | 1-hexadecanoyl-sn-glycerol 3-phosphate + Palmitoyl-CoA ⇌ CoA + 1,2-dihexadecanoyl-sn-glycerol 3-phosphate | cytosol | 2.3.1.51 | - | -
diacylglycerol kinase (n-C16:0) | ATP + 1,2-Diacyl-sn-glycerol dihexadecanoyl ⇌ ADP + 1,2-dihexadecanoyl-sn-glycerol 3-phosphate | cytosol | 2.7.1.107 | - | -
2-Methylpropanoyl-CoA CoA-carbonylmutase | Isobutyryl-CoA ⇌ Butyryl-CoA | cytosol | 5.4.99.13 | - | -
3-hydroxyisovaleryl-CoA hydratase | 3-Hydroxyisovaleryl-CoA ⇌ H2O + Tiglyl-CoA | cytosol | - | - | -
2-methyl-branched-chain-acyl-CoA:NAD+ 2-oxidoreductase | 2-Methylbutyryl-CoA + NAD ⇌ Tiglyl-CoA + NADH + H+ | cytosol | 1.3.1.52 | - | -
rxn41598_c | 40 H2O + 40 ATP + N2 + 12 Reduced-ferredoxins ⇌ 3 H2 + 40 ADP + 40 Phosphate + 2 NH3 + 26 H+ + 12 Oxidized-ferredoxins | cytosol | 1.18.6.2 | - | -
diacylglycerol kinase (n-C14:0) | ATP + 1,2-Diacyl-sn-glycerol ditetradecanoyl ⇌ ADP + 1,2-ditetradecanoyl-sn-glycerol 3-phosphate | cytosol | 2.7.1.107 | - | -
Phospholipase A1 (phosphatidate, n-C14:0) (periplasm) | 1,2-ditetradecanoyl-sn-glycerol 3-phosphate + H2O ⇌ Myristic acid + 2-tetradecanoyl-sn-glycerol 3-phosphate + H+ | cytosol | 3.1.1.32 | - | -
Lysophospholipase L2 (2-acylglycerophosphotidate, n-C14:0) | H2O + 2-tetradecanoyl-sn-glycerol 3-phosphate ⇌ 2 H+ + Glycerol-3-phosphate + Myristic acid | cytosol | 3.1.1.5 | - | -
Phosphatidylglycerol synthase (n-C14:0) | CDP-1,2-ditetradecanoylglycerol + Glycerol-3-phosphate ⇌ Phosphatidylglycerophosphate ditetradecanoyl + CMP | cytosol | 2.7.8.5 | - | -
Glycerol-3-Phosphate: Acyl-Coa Acyltransferase (16:0) | H+ + Glycerol-3-phosphate + Palmitoyl-CoA ⇌ CoA + 1-hexadecanoyl-sn-glycerol 3-phosphate | cytosol | 2.3.1.15 | - | -
Phosphatidylglycerol synthase (n-C16:0) | Glycerol-3-phosphate + CDP-1,2-dihexadecanoylglycerol ⇌ Phosphatidylglycerophosphate dihexadecanoyl + CMP | cytosol | 2.7.8.5 | - | -
Lysophospholipase L1 (2-acylglycerophosphotidate, n-C18:0) (periplasm) | H2O + 1-octadecanoyl-sn-glycerol 3-phosphate ⇌ H+ + Glycerol-3-phosphate + ocdca | cytosol | 3.1.1.5 | - | -
Phospholipase A2 (phosphatidate, n-C18:0) (periplasm) | 1,2-dioctadecanoyl-sn-glycerol 3-phosphate + H2O ⇌ ocdca + 1-octadecanoyl-sn-glycerol 3-phosphate + 2 H+ | cytosol | 3.1.1.4 | - | -
CDP-Diacylglycerol pyrophostatase (n-C14:0) | CDP-1,2-ditetradecanoylglycerol + H2O ⇌ CMP + H+ + 1,2-ditetradecanoyl-sn-glycerol 3-phosphate | cytosol | 3.6.1.26 | - | -
Lumped Isoleucine Synthesis | 2-Aceto-2-hydroxybutanoate + NADPH + H+ ⇌ H2O + NADP + 3MOP | cytosol | 1.1.1.86, 4.2.1.9 | - | -
Valine:(S)-3-methyl-2-oxopentanoate aminotransferase | 3MOP + L-Valine ⇌ 3-Methyl-2-oxobutanoate + L-Isoleucine | cytosol | 2.6.1.32 | - | -
Protein biosynthesis | 0.5 L-Alanine + 0.05 L-Histidine + 0.5 L-Isoleucine + 0.5 L-Leucine + 0.5 L-Lysine + 0.25 L-Proline + 0.5 L-Threonine + 0.05 L-Tryptophan + 0.5 L-Valine + 0.25 L-Arginine + 0.5 L-Asparagine + 0.5 L-Aspartate + 0.05 L-Cysteine + 0.25 L-Glutamine + 0.5 L-Glutamate + 0.5 Glycine + 0.25 L-Methionine + 0.5 L-Phenylalanine + 0.5 L-Serine + 0.25 L-Tyrosine + H2O + 20 ATP → Protein biosynthesis + 20 ADP + 20 Phosphate | cytosol | - | - | -
Ornithine Ketoacid Aminotransferase | Ornithine + 4-methylthio 2-oxobutyrate ⇌ L-Methionine + L-Glutamate5-semialdehyde | cytosol | 2.6.1.13 | - | -
Proline-Multi.C | ATP + NADPH + L-Glutamate + H+ ⇌ L-Glutamate5-semialdehyde + NADP + ADP + Phosphate | cytosol | - | - | -
DNA replication | TTP + dATP + 0.5 dCTP + 0.5 dGTP + 4 ATP + H2O → DNA replication + 4 ADP + 4 Phosphate + PPi | cytosol | - | - | -
Hydrogen selenide:NADP+ oxidoreductase | 3 H2O + 3 NADPH + Selenide ⇌ 3 NADP + 10 H+ + Selenite | cytosol | 1.8.1.2 | - | -
Hydrogen-sulfide:ferredoxin oxidoreductase | 6 Oxidizedferredoxin + 3 H2O + Selenide ⇌ 6 Reducedferredoxin + 7 H+ + Selenite | cytosol | 1.8.7.1 | - | -
L Glutamate Ferredoxin Oxidoreductase Transaminating | 10 2-Oxoglutarate + 10 L-Glutamine + 20 H+ + 7 Reducedferredoxin ⇌ 20 L-Glutamate + 7 Oxidizedferredoxin | cytosol | - | - | -
rxn00750 | Dopaquinone + L-Glutamate → 14 H+ + Pyrroloquinoline-quinone | cytosol | - | - | -
Cofactor Pool | 0.005 Pyridoxol + 0.005 K+ + 0.005 Cl- + 0.005 BIOT + 0.005 PAN + 0.005 Folate + 0.005 Nicotinamide + 0.005 ABEE + 0.005 Riboflavin + 0.005 Thiamin + 0.005 Co2+ + 0.005 Mn2+ + 0.005 Mg + 0.005 Na+ + 0.005 Ca2+ + 0.005 Fe2+ + 0.005 Acetyl-CoA + 0.0005 CoA + 0.0005 FAD + 0.005 NAD + 0.005 NADH + 0.005 NADP + 0.005 NADPH + 0.005 ATP + 0.005 ADP + 0.5 Phosphate + 0.005 PPi + 0.005 GTP + 0.005 GDP → Cofactor Pool | cytosol | - | - | -
Fatty acid oxidation (octadecanoate) | 8 NADH + PPi + AMP + 9 Acetyl-CoA + 9 H+ + 8 FADH2 → 8 H2O + ATP + 8 NAD + 9 CoA + 8 FAD + ocdca | cytosol | - | - | -
palmitoyl-UDP-glucosyltransferase (monoglucosyl) | 1,2-Diacyl-sn-glycerol dihexadecanoyl + UDP-glucose ⇌ UDP + Monoglucosyl-1,2 dipalmitoylglycerol | cytosol | - | - | -
palmitoyl-UDP-glucosyltransferase (diglucosyl) | Monoglucosyl-1,2 dipalmitoylglycerol + UDP-glucose ⇌ Diglucosyl-1,2 dipalmitoylglycerol + UDP | cytosol | - | - | -
Threonine dehydrogenase | H2O + NAD + L-Threonine ⇌ NADH + Acetate + Glycine + 2 H+ | cytosol | - | - | -
O3-Acetyl-L-Serine:Thiosulfate 2-Amino-2-Carboxyethyltransferase (Reducing, L-Cysteine-Forming) | H2S2O3 + O-Acetyl-L-serine + trdrd ⇌ Acetate + H+ + Sulfite + L-Cysteine + trdox | cytosol | 2.5.1.47, 2.5.1.49 | - | -
Amp,Sulfite:Thioredoxin-Disulfide Oxidoreductase(Adenosine-5'-Phosphosulfate-Forming) | APS + trdrd ⇌ Sulfite + AMP + H+ + trdox | cytosol | 1.8.4.10 | - | -
Hydrogen Sulfide Nadp Oxidoreductase | 3 H2O + NADP + H2S ⇌ NADPH + 5 H+ + Sulfite | cytosol | - | - | -
Fatty acid oxidation (tetradecanoate) | 6 NADH + PPi + AMP + 7 Acetyl-CoA + 7 H+ + 6 FADH2 → 6 H2O + ATP + 6 NAD + 7 CoA + 6 FAD + Myristic acid | cytosol | - | - | -
Sodium Pump | 2 K+ [extracellular] + H2O [extracellular] + ATP [cytosol] + 3 Na+ [extracellular] ⇌ ADP [cytosol] + Phosphate [cytosol] + H+ [cytosol] + 2 K+ [cytosol] + 3 Na+ [cytosol] | several | 3.6.3.9, 7.2.2.l | - | -
Fatty acid oxidation (n-C16:0) | 7 NADH + PPi + AMP + 8 Acetyl-CoA + 8 H+ + 7 FADH2 → 7 H2O + ATP + 7 NAD + 8 CoA + 7 FAD + Palmitate | cytosol | - | - | -
Methenyltetrahydrofolate cyclohydrolase | H2O + 5-Methyltetrahydrofolate → 4 H+ + 10-Formyltetrahydrofolate | cytosol | 3.5.4.9 | - | -
cardiolipin hydrolase (periplasm, n-C18:0) | cardiolipin tetraoctadecanoyl + H2O ⇌ Phosphatidylglycerol dioctadecanoyl + 1,2-dioctadecanoyl-sn-glycerol 3-phosphate | cytosol | - | - | -
cardiolipin synthase (periplasmic, n-C18:0) | 2 Phosphatidylglycerol dioctadecanoyl ⇌ Glycerol + cardiolipin tetraoctadecanoyl | cytosol | - | - | -